One subsystem of JX_bin_10_pep (JianfengLiu1/Biohydrogen_GEMs_iMeta), a genome-scale metabolic model of an organism or community that the file does not name: 13 reactions and 9 genes.
The model file names no subsystems; reactions are grouped by the subsystem or pathway that their identifiers have in BiGG, VMH, KEGG or MetaCyc, so a group may be only a fragment of its pathway.

1. Dihydroxy acid dehydratase  2 3 dihydroxy 3 methylpentanoate
   (R)-2,3-Dihydroxy-3-methylpentanoate -> R 2 Oxo 3 methylpentanoate + H2O  (cytosol)
   Genes: JX_bin_10_GM001044

2. Isoleucine dehydrogenase, EC 1.4.1.20, 1.4.1.9
   H2O + L-Isoleucine + Nicotinamide adenine dinucleotide <-> R 2 Oxo 3 methylpentanoate + H+ + Nicotinamide adenine dinucleotide - reduced + Ammonium  (cytosol)

3. Imidazole glycerol 3 phosphate synthase, EC 2.4.2.-, 4.1.3.-
   L-Glutamine + 5-[(5-phospho-1-deoxyribulos-1-ylamino)methylideneamino]-1-(5-phosphoribosyl)imidazole-4-carboxamide -> 5-Amino-1-(5-Phospho-D-ribosyl)imidazole-4-carboxamide + D-erythro-1-(Imidazol-4-yl)glycerol 3-phosphate + L-Glutamate + H+  (cytosol)
   Genes: JX_bin_10_GM000416

4. Imidazoleglycerol phosphate dehydratase, EC 4.2.1.19
   D-erythro-1-(Imidazol-4-yl)glycerol 3-phosphate -> H2O + 3-(Imidazol-4-yl)-2-oxopropyl phosphate  (cytosol)
   Genes: JX_bin_10_GM000414

5. Histidinol phosphate transaminase, EC 2.6.1.9
   L-Glutamate + 3-(Imidazol-4-yl)-2-oxopropyl phosphate <-> 2-Oxoglutarate + L-Histidinol phosphate  (cytosol)
   Genes: JX_bin_10_GM000413

6. Ornithine transacetylase, EC 2.3.1.35
   N2-Acetyl-L-ornithine + L-Glutamate <-> N-Acetyl-L-glutamate + L Ornithine  (cytosol)
   Genes: JX_bin_10_GM000776

7. Ornithine carbamoyltransferase, EC 2.1.3.3
   Carbamoyl phosphate + L Ornithine <-> L-Citrulline + H+ + Phosphate  (cytosol)
   Genes: JX_bin_10_GM000779

8. Acetyl L L diaminopimelate aminotransferase
   N Acetyl L 2 amino 6 oxopimelate + L-Glutamate -> N6 Acetyl LL 2 6 diaminopimelate + 2-Oxoglutarate  (cytosol)

9. N6 acetyl LL 2 6 diaminoheptanedioate amidohydrolase
   N6 Acetyl LL 2 6 diaminopimelate + H2O -> LL-2,6-Diaminoheptanedioate + Acetate  (cytosol)

10. Phosphoribosyl AMP cyclohydrolase, EC 3.5.4.19
   H2O + 1-(5-Phosphoribosyl)-AMP -> 1-(5-Phosphoribosyl)-5-[(5-phosphoribosylamino)methylideneamino]imidazole-4-carboxamide  (cytosol)
   Genes: JX_bin_10_GM000417 or JX_bin_10_GM000470

11. Tetrahydrodipicolinate acetyltransferase, EC 2.3.1.-, 2.3.1.89
   Acetyl-CoA + H2O + 2,3,4,5-Tetrahydrodipicolinate <-> N Acetyl L 2 amino 6 oxopimelate + Coenzyme A  (cytosol)

12. L methionine S oxide reductase  trdrd, EC 1.8.4.13, 1.8.4.14
   L Methionine S oxide + Reduced thioredoxin -> H2O + L-Methionine + Oxidized thioredoxin  (cytosol)
   Genes: JX_bin_10_GM001005

13. L methionine S oxide reductase  H2O2
   Hydrogen peroxide + L-Methionine -> H2O + L Methionine S oxide  (cytosol)
   Genes: JX_bin_10_GM001005

Genes: JX_bin_10_GM001044, JX_bin_10_GM000413, JX_bin_10_GM000416, JX_bin_10_GM000414, JX_bin_10_GM001005, JX_bin_10_GM000779, JX_bin_10_GM000776, JX_bin_10_GM000417, JX_bin_10_GM000470

Subsystem: Amino acids and related molecules